L-phenylalanine degradation II (anaerobic) in Bifidobacterium animalis
Subsystem of YL2 (AGStecher/OMM12-Resource), a genome-scale metabolic model of Bifidobacterium animalis. It holds 3 reactions and 3 genes.

reaction | equation | compartment | EC | gene rule | PMID
rxn00483_c0: L-Tryptophan:2-oxoglutarate aminotransferase | 2-Oxoglutarate + L-Tryptophan <=> L-Glutamate + Indolepyruvate | cytosol | 2.6.1.1, 2.6.1.57, 2.6.1.27 | QQQ90157_1 or QQQ90624_1 | -
rxn00493_c0: L-Phenylalanine:2-oxoglutarate aminotransferase | 2-Oxoglutarate + L-Phenylalanine <=> L-Glutamate + Phenylpyruvate | cytosol | 2.6.1.1, 2.6.1.57, 2.6.1.27 | QQQ89807_1 or QQQ90157_1 or QQQ90624_1 | -
rxn01947_c0: 5-Hydroxy-L-tryptophan:2-oxoglutarate aminotransferase | 2-Oxoglutarate + 5-Hydroxy-L-tryptophan <=> L-Glutamate + 5-Hydroxyindolepyruvate | cytosol | 2.6.1.1, 2.6.1.57, 2.6.1.27 | QQQ90157_1 or QQQ90624_1 | -